MetaCyc:L-Ndelta-acetylornithine biosynthesis in an organism or community that the file does not name
Subsystem of Model Exported from COBRA Toolbox (emilpaulitz/PCM), a genome-scale metabolic model of an organism or community that the file does not name. It holds 6 reactions and 1 gene.

1. L-arginine amidinohydrolase, EC 3.5.3.1
   H2O, water + L-Arginine + 0.00931979 prot_Q9ZPF5 -> L-Ornithine + Urea  (chloroplast)
   Genes: At4g08870
   Note: Imported from aragem model, gpr from Uniprot

2. L-arginine amidinohydrolase (reversible), EC 3.5.3.1
   L-Ornithine + Urea + 0.00931979 prot_Q9ZPF5 -> H2O, water + L-Arginine  (chloroplast)
   Genes: At4g08870
   Note: Imported from aragem model, gpr from Uniprot

3. (spontaneous) (reversible)
   H2O, water + H+, proton + (S)-1-pyrroline-5-carboxylate -> L-glutamic  (chloroplast)

4. L-ornithine:2-oxo-acid aminotransferase (reversible), EC 2.6.1.13
   Glutamate + L-glutamic + 0.448197 prot_standard -> alpha-Ketoglutarate, 2-Oxoglutarate + L-Ornithine + H+, proton  (chloroplast)
   Note: Evidence and GPR from Uniprot or BRENDA

5. L-ornithine:2-oxo-acid aminotransferase, EC 2.6.1.13
   alpha-Ketoglutarate, 2-Oxoglutarate + L-Ornithine + H+, proton + 0.448197 prot_standard -> Glutamate + L-glutamic  (chloroplast)
   Note: Evidence and GPR from Uniprot or BRENDA

6. (spontaneous)
   L-glutamic -> H2O, water + H+, proton + (S)-1-pyrroline-5-carboxylate  (chloroplast)